A KEGG organism pathway
Organism: Bacillus sp. 1NLA3E (Prokaryotes > Bacteria > Bacilli > Bacillus)
The steps and any description are KEGG's general ones. This genome's genes are matched to them by orthology.

## Reaction sequence 1
1) Pyruvate + Thiamin diphosphate => 2-(alpha-Hydroxyethyl)thiamine diphosphate. Pyruvate + Thiamin diphosphate <=> 2-(alpha-Hydroxyethyl)thiamine diphosphate + CO2 (R00014, EC 1.2.4.1). Catalysed by pyruvate dehydrogenase E1 component subunit alpha: B1NLA3E_05725; pyruvate dehydrogenase E1 component subunit beta: B1NLA3E_05730.
2) 2-(alpha-Hydroxyethyl)thiamine diphosphate + Enzyme N6-(lipoyl)lysine <=> [Dihydrolipoyllysine-residue acetyltransferase] S-acetyldihydrolipoyllysine + Thiamin diphosphate (R03270, EC 1.2.4.1). Catalysed by pyruvate dehydrogenase E1 component subunit alpha: B1NLA3E_05725; pyruvate dehydrogenase E1 component subunit beta: B1NLA3E_05730.
3) [Dihydrolipoyllysine-residue acetyltransferase] S-acetyldihydrolipoyllysine <=> Acetyl-CoA + Enzyme N6-(dihydrolipoyl)lysine. Acetyl-CoA + Enzyme N6-(dihydrolipoyl)lysine <=> CoA + [Dihydrolipoyllysine-residue acetyltransferase] S-acetyldihydrolipoyllysine (R02569, EC 2.3.1.12). Catalysed by pyruvate dehydrogenase E2 component (dihydrolipoyllysine-residue acetyltransferase): B1NLA3E_05735, B1NLA3E_12375.
* Alternative to steps 1-3: Pyruvate => Acetyl-CoA. Pyruvate + CoA + NAD+ <=> Acetyl-CoA + CO2 + NADH + H+ (R00209, EC 1.2.1.104). Catalysed by pyruvate dehydrogenase E1 component subunit alpha: B1NLA3E_05725; pyruvate dehydrogenase E1 component subunit beta: B1NLA3E_05730; dihydrolipoyl dehydrogenase: B1NLA3E_05740, acoL (B1NLA3E_12370), B1NLA3E_15380; pyruvate dehydrogenase E2 component (dihydrolipoyllysine-residue acetyltransferase): B1NLA3E_05735, B1NLA3E_12375. Alternatively: 2 Reduced ferredoxin + Acetyl-CoA + CO2 + 2 H+ <=> 2 Oxidized ferredoxin + Pyruvate + CoA (R01196, EC 1.2.7.1, 1.2.7.11). Catalysed by pyruvate ferredoxin oxidoreductase alpha subunit: B1NLA3E_05260; pyruvate ferredoxin oxidoreductase gamma subunit: B1NLA3E_05255; 2-oxoglutarate/2-oxoacid ferredoxin oxidoreductase subunit alpha: B1NLA3E_06820; 2-oxoglutarate/2-oxoacid ferredoxin oxidoreductase subunit beta: B1NLA3E_06825.
4) Enzyme N6-(dihydrolipoyl)lysine <=> Enzyme N6-(lipoyl)lysine. Enzyme N6-(dihydrolipoyl)lysine + NAD+ <=> Enzyme N6-(lipoyl)lysine + NADH + H+ (R07618, EC 1.8.1.4). Catalysed by dihydrolipoyl dehydrogenase: B1NLA3E_05740, acoL, B1NLA3E_15380.

## Further reactions
* Acetyl-CoA + Formate <=> Pyruvate. Acetyl-CoA + Formate <=> CoA + Pyruvate (R00212, EC 2.3.1.54). Catalysed by formate C-acetyltransferase: B1NLA3E_07140, B1NLA3E_12870.
* Acetate <=> Acetyl adenylate. ATP + Acetate <=> Diphosphate + Acetyl adenylate (R00316, EC 6.2.1.1). Catalysed by acetyl-CoA synthetase: B1NLA3E_03080, B1NLA3E_17330, B1NLA3E_17410.
* Acetyl adenylate <=> Acetyl-CoA. Acetyl adenylate + CoA <=> AMP + Acetyl-CoA (R00236, EC 6.2.1.1). Catalysed by acetyl-CoA synthetase: B1NLA3E_03080, B1NLA3E_17330, B1NLA3E_17410.
* Ethanol <=> Acetaldehyde. Ethanol + NADP+ <=> Acetaldehyde + NADPH + H+ (R00746, EC 1.1.1.2). Catalysed by alcohol dehydrogenase (NADP+): B1NLA3E_13305.
* Acetaldehyde <=> Acetyl-CoA. Acetaldehyde + CoA + NAD+ <=> Acetyl-CoA + NADH + H+ (R00228, EC 1.2.1.10). Catalysed by acetaldehyde dehydrogenase / alcohol dehydrogenase: B1NLA3E_07135, B1NLA3E_09900; acetaldehyde/propanal dehydrogenase: B1NLA3E_08430, B1NLA3E_09190, B1NLA3E_13975.
* Ethanol <=> Acetaldehyde. Ethanol + NAD+ <=> Acetaldehyde + NADH + H+ (R00754, EC 1.1.1.1). Catalysed by acetaldehyde dehydrogenase / alcohol dehydrogenase: B1NLA3E_07135, B1NLA3E_09900; alcohol dehydrogenase, propanol-preferring: B1NLA3E_10160.

Name of this pathway: Pyruvate metabolism - Bacillus sp. 1NLA3E
KEGG pathway baci00620
Class: Metabolism > Carbohydrate metabolism

## Modules complete in this genome
* Phosphate acetyltransferase-acetate kinase pathway, acetyl-CoA => acetate (M00579)
* CAM (Crassulacean acid metabolism), dark (M00168)
* Pyruvate oxidation, pyruvate => acetyl-CoA (M00307)
